Galactose metabolism in Thermoclostridium stercorarium subsp. stercorarium DSM 8532
Subsystem of KBase model GCF_000331995.1, a genome-scale metabolic model of Thermoclostridium stercorarium subsp. stercorarium DSM 8532. It holds 8 reactions and 10 genes.
The model file names no subsystems; reactions are grouped by the subsystem or pathway that their identifiers have in BiGG, VMH, KEGG or MetaCyc, so a group may be only a fragment of its pathway.

1. ATP:D-tagatose-6-phosphate 1-phosphotransferase (rxn02314_c0), EC 2.7.1.11, 2.7.1.144, 2.7.1.56
   ATP + D-Tagatose 6-phosphate <-> ADP + H+ + D-Tagatose 1,6-biphosphate  (cytosol)
   Genes: CST_RS05675 or (CST_RS09945 and CST_RS03150 and CST_RS07025)
   KEGG R03236

2. UDPglucose 4-epimerase (rxn00214_c0), EC 5.1.3.2
   UDP-glucose <-> UDP-galactose  (cytosol)
   Genes: CST_RS10700
   KEGG R00291

3. UTP:alpha-D-galactose-1-phosphate uridylyltransferase (rxn00355_c0), EC 2.7.7.10
   UTP + D-Galactose 1-phosphate <-> PPi + UDP-galactose  (cytosol)
   Genes: CST_RS10710
   KEGG R00502

4. a-galactosidase (stachyose) (rxn02596_c0), EC 3.2.1.22
   H2O + Stachyose -> Galactose + Melitose  (cytosol)
   Genes: CST_RS02070 and CST_RS03970 and CST_RS07750
   KEGG R06152

5. melibiose galactohydrolase (rxn00817_c0), EC 3.2.1.22
   H2O + Melibiose <-> D-Glucose + Galactose  (cytosol)
   Genes: CST_RS02070 and CST_RS03970 and CST_RS07750
   KEGG R06091

6. ATP:D-galactose 1-phosphotransferase (rxn00808_c0), EC 2.7.1.6
   ATP + Galactose <-> ADP + H+ + D-Galactose 1-phosphate  (cytosol)
   Genes: CST_RS10705
   KEGG R01092

7. Raffinose galactohydrolase (rxn00818_c0), EC 3.2.1.22
   H2O + Melitose -> Sucrose + Galactose  (cytosol)
   Genes: CST_RS02070 and CST_RS03970 and CST_RS07750
   KEGG R06070

8. rxn03838 (rxn03838_c0), EC 3.2.1.22
   H2O + Manninotriose -> Galactose + Melibiose  (cytosol)
   Genes: CST_RS02070 and CST_RS03970 and CST_RS07750
   KEGG R06096

Genes: CST_RS05675, CST_RS09945, CST_RS03150, CST_RS07025, CST_RS10700, CST_RS02070, CST_RS03970, CST_RS07750, CST_RS10710, CST_RS10705